Model Exported from COBRA Toolbox (emilpaulitz/PCM): MetaCyc:2-carboxy-1,4-naphthoquinol biosynthesis
Organism: an organism or community that the file does not name
11 reactions and 4 genes.

- 2 H+, proton + Chorismate + 2.85024 prot_Q9M9V6 -> Isochorismate in the chloroplast. chorismate hydroxymutase (EC 5.4.4.2), encoded by At1g18870.
- Isochorismate + 9.62747 prot_Q9M9V6 -> 2 H+, proton + Chorismate in the chloroplast. chorismate hydroxymutase (reversible) (EC 5.4.4.2), encoded by At1g18870.
- 2 H+, proton + Chorismate + 2.85887 prot_Q9S7H8 -> Isochorismate in the chloroplast. chorismate hydroxymutase (EC 5.4.4.2), encoded by At1g74710.
- Isochorismate + 9.65664 prot_Q9S7H8 -> 2 H+, proton + Chorismate in the chloroplast. chorismate hydroxymutase (reversible) (EC 5.4.4.2), encoded by At1g74710.
- Adenosine 5-triphosphate + 3 H+, proton + 2-Succinylbenzoate + CoA + 6.56457 prot_Q8VYJ1 -> Adenosine 5-monophosphate + Diphosphate, Pyrophosphate + 2-Succinylbenzoyl-CoA in the chloroplast. O-succinylbenzoate:CoA ligase (AMP-forming) (EC 6.2.1.26), encoded by At1g30520. Imported from aragem model, gpr from Uniprot
- 2-Succinylbenzoyl-CoA + 0.447474 prot_standard -> H2O, water + 1,4-Dihydroxy-2-naphthoyl-CoA in the chloroplast. 4-(2-carboxyphenyl)-4-oxobutanoyl-CoA dehydratase (cyclizing) (EC 4.1.3.36), no gene assigned. Evidence and GPR from Uniprot or BRENDA
- H2O, water + 1,4-Dihydroxy-2-naphthoyl-CoA + 0.447474 prot_standard -> 4 H+, proton + 1,4-Dihydroxy-2-naphthoate + CoA in the chloroplast. 1,4-dihydroxy-2-naphthoyl-CoA hydrolase (EC 3.1.2.28), no gene assigned.
- 4 H+, proton + 1,4-Dihydroxy-2-naphthoate + CoA + 0.447474 prot_standard -> H2O, water + 1,4-Dihydroxy-2-naphthoyl-CoA in the chloroplast. 1,4-dihydroxy-2-naphthoyl-CoA hydrolase (reversible) (EC 3.1.2.28), no gene assigned.
- alpha-Ketoglutarate, 2-Oxoglutarate + 2 H+, proton + Isochorismate + 1056.57 prot_Q15KI9 -> 2-Succinyl-5-enolpyruvyl-6-hydroxy-3-cyclohexene-1-carboxylate + CO2, carbon dioxide in the chloroplast. 2-succinyl-5-enolpyruvyl-6-hydroxy-3-cyclohexene-1-carboxylate synthase (EC 2.2.1.9), encoded by At1g68890/At1g68900. Imported from aragem model, gpr from Uniprot
- 2-Succinyl-5-enolpyruvyl-6-hydroxy-3-cyclohexene-1-carboxylate + 0.316337 prot_Q15KI9 -> Pyruvate + H+, proton + (1R,6R)-6-Hydroxy-2-succinylcyclohexa-2,4-diene-1-carboxylate in the chloroplast. 2-succinyl-6-hydroxy-2,4-cyclohexadiene-1-carboxylate synthase (EC 4.2.99.20), encoded by At1g68890/At1g68900. Imported from aragem model, gpr from Uniprot
- (1R,6R)-6-Hydroxy-2-succinylcyclohexa-2,4-diene-1-carboxylate + 0.433019 prot_Q15KI9 -> H2O, water + 2-Succinylbenzoate in the chloroplast. (1R,6R)-6-hydroxy-2-succinylcyclohexa-2,4-diene-1-carboxylate hydrolyase (2-succinylbenzoate-forming) (EC 4.2.1.113), encoded by At1g68890/At1g68900. Imported from aragem model, gpr from Uniprot